Pathway: Fatty acid metabolism - Schaalia odontolytica
KEGG pathway soo01212
Organism: Schaalia odontolytica (Prokaryotes > Bacteria > Actinomycetota > Schaalia)
Projected from a reference pathway through KEGG orthologs, so not all of it need apply to this organism.
Class: Pathway map

## Fatty acid biosynthesis, elongation (module M00083, complete in this genome)
Step 1: Acetyl-[acyl-carrier protein] + Malonyl-[acyl-carrier protein] => Acetoacetyl-[acp]. Acetyl-[acyl-carrier protein] + Malonyl-[acyl-carrier protein] <=> Acetoacetyl-[acp] + CO2 + Acyl-carrier protein (R04355, EC 2.3.1.-). Catalysed by fatty acid synthase, bacteria type: FBF35_04415.
Step 2: Acetoacetyl-[acp] => (3R)-3-Hydroxybutanoyl-[acyl-carrier protein]. (3R)-3-Hydroxybutanoyl-[acyl-carrier protein] + NADP+ <=> Acetoacetyl-[acp] + NADPH + H+ (R04533, EC 2.3.1.-). Catalysed by fatty acid synthase, bacteria type: FBF35_04415.
Step 3: (3R)-3-Hydroxybutanoyl-[acyl-carrier protein] => But-2-enoyl-[acyl-carrier protein]. (3R)-3-Hydroxybutanoyl-[acyl-carrier protein] <=> But-2-enoyl-[acyl-carrier protein] + H2O (R04428, EC 2.3.1.-). Catalysed by fatty acid synthase, bacteria type: FBF35_04415.
Step 4: But-2-enoyl-[acyl-carrier protein] => Butyryl-[acp]. Butyryl-[acp] + NAD+ <=> But-2-enoyl-[acyl-carrier protein] + NADH + H+ (R04429, EC 2.3.1.-). Catalysed by fatty acid synthase, bacteria type: FBF35_04415.
Step 5: Butyryl-[acp] + Malonyl-[acyl-carrier protein] => 3-Oxohexanoyl-[acp]. Butyryl-[acp] + Malonyl-[acyl-carrier protein] <=> 3-Oxohexanoyl-[acp] + CO2 + Acyl-carrier protein (R04952, EC 2.3.1.-). Catalysed by fatty acid synthase, bacteria type: FBF35_04415.
Step 6: 3-Oxohexanoyl-[acp] => (3R)-3-Hydroxyhexanoyl-[acyl-carrier protein]. (3R)-3-Hydroxyhexanoyl-[acyl-carrier protein] + NADP+ <=> 3-Oxohexanoyl-[acp] + NADPH + H+ (R04953, EC 2.3.1.-). Catalysed by fatty acid synthase, bacteria type: FBF35_04415.
Step 7: (3R)-3-Hydroxyhexanoyl-[acyl-carrier protein] => trans-Hex-2-enoyl-[acp]. (3R)-3-Hydroxyhexanoyl-[acyl-carrier protein] <=> trans-Hex-2-enoyl-[acp] + H2O (R04954, EC 2.3.1.-). Catalysed by fatty acid synthase, bacteria type: FBF35_04415.
Step 8: trans-Hex-2-enoyl-[acp] => Hexanoyl-[acp]. Hexanoyl-[acp] + NAD+ <=> trans-Hex-2-enoyl-[acp] + NADH + H+ (R04955, EC 2.3.1.-). Catalysed by fatty acid synthase, bacteria type: FBF35_04415.
Step 9: Hexanoyl-[acp] + Malonyl-[acyl-carrier protein] => 3-Oxooctanoyl-[acp]. Hexanoyl-[acp] + Malonyl-[acyl-carrier protein] <=> 3-Oxooctanoyl-[acp] + CO2 + Acyl-carrier protein (R04957, EC 2.3.1.-). Catalysed by fatty acid synthase, bacteria type: FBF35_04415.
Step 10: 3-Oxooctanoyl-[acp] => (3R)-3-Hydroxyoctanoyl-[acyl-carrier protein]. (3R)-3-Hydroxyoctanoyl-[acyl-carrier protein] + NADP+ <=> 3-Oxooctanoyl-[acp] + NADPH + H+ (R04536, EC 2.3.1.-). Catalysed by fatty acid synthase, bacteria type: FBF35_04415.
Step 11: (3R)-3-Hydroxyoctanoyl-[acyl-carrier protein] => trans-Oct-2-enoyl-[acp]. (3R)-3-Hydroxyoctanoyl-[acyl-carrier protein] <=> trans-Oct-2-enoyl-[acp] + H2O (R04537, EC 2.3.1.-). Catalysed by fatty acid synthase, bacteria type: FBF35_04415.
Step 12: trans-Oct-2-enoyl-[acp] => Octanoyl-[acp]. Octanoyl-[acp] + NAD+ <=> trans-Oct-2-enoyl-[acp] + NADH + H+ (R04958, EC 2.3.1.-). Catalysed by fatty acid synthase, bacteria type: FBF35_04415.
Step 13: Octanoyl-[acp] + Malonyl-[acyl-carrier protein] => 3-Oxodecanoyl-[acp]. Octanoyl-[acp] + Malonyl-[acyl-carrier protein] <=> 3-Oxodecanoyl-[acp] + CO2 + Acyl-carrier protein (R04960, EC 2.3.1.-). Catalysed by fatty acid synthase, bacteria type: FBF35_04415.
Step 14: 3-Oxodecanoyl-[acp] => (3R)-3-Hydroxydecanoyl-[acyl-carrier protein]. (3R)-3-Hydroxydecanoyl-[acyl-carrier protein] + NADP+ <=> 3-Oxodecanoyl-[acp] + NADPH (R04534, EC 2.3.1.-). Catalysed by fatty acid synthase, bacteria type: FBF35_04415.
Step 15: (3R)-3-Hydroxydecanoyl-[acyl-carrier protein] => trans-Dec-2-enoyl-[acp]. (3R)-3-Hydroxydecanoyl-[acyl-carrier protein] <=> trans-Dec-2-enoyl-[acp] + H2O (R04535, EC 2.3.1.-). Catalysed by fatty acid synthase, bacteria type: FBF35_04415.
Step 16: trans-Dec-2-enoyl-[acp] => Decanoyl-[acp]. Decanoyl-[acp] + NAD+ <=> trans-Dec-2-enoyl-[acp] + NADH + H+ (R04961, EC 2.3.1.-). Catalysed by fatty acid synthase, bacteria type: FBF35_04415.
Step 17: Decanoyl-[acp] + Malonyl-[acyl-carrier protein] => 3-Oxododecanoyl-[acp]. Decanoyl-[acp] + Malonyl-[acyl-carrier protein] <=> 3-Oxododecanoyl-[acp] + CO2 + Acyl-carrier protein (R04963, EC 2.3.1.-). Catalysed by fatty acid synthase, bacteria type: FBF35_04415.
Step 18: 3-Oxododecanoyl-[acp] => (3R)-3-Hydroxydodecanoyl-[acyl-carrier protein]. (3R)-3-Hydroxydodecanoyl-[acyl-carrier protein] + NADP+ <=> 3-Oxododecanoyl-[acp] + NADPH + H+ (R04964, EC 2.3.1.-). Catalysed by fatty acid synthase, bacteria type: FBF35_04415.
Step 19: (3R)-3-Hydroxydodecanoyl-[acyl-carrier protein] => trans-Dodec-2-enoyl-[acp]. (3R)-3-Hydroxydodecanoyl-[acyl-carrier protein] <=> trans-Dodec-2-enoyl-[acp] + H2O (R04965, EC 2.3.1.-). Catalysed by fatty acid synthase, bacteria type: FBF35_04415.
Step 20: trans-Dodec-2-enoyl-[acp] => Dodecanoyl-[acyl-carrier protein]. Dodecanoyl-[acyl-carrier protein] + NAD+ <=> trans-Dodec-2-enoyl-[acp] + NADH + H+ (R04724, EC 2.3.1.-). Catalysed by fatty acid synthase, bacteria type: FBF35_04415.
Step 21: Dodecanoyl-[acyl-carrier protein] + Malonyl-[acyl-carrier protein] => 3-Oxotetradecanoyl-[acp]. Dodecanoyl-[acyl-carrier protein] + Malonyl-[acyl-carrier protein] <=> 3-Oxotetradecanoyl-[acp] + CO2 + Acyl-carrier protein (R04726, EC 2.3.1.-). Catalysed by fatty acid synthase, bacteria type: FBF35_04415.
Step 22: 3-Oxotetradecanoyl-[acp] => (3R)-3-Hydroxytetradecanoyl-[acyl-carrier protein]. (3R)-3-Hydroxytetradecanoyl-[acyl-carrier protein] + NADP+ <=> 3-Oxotetradecanoyl-[acp] + NADPH + H+ (R04566, EC 2.3.1.-). Catalysed by fatty acid synthase, bacteria type: FBF35_04415.
Step 23: (3R)-3-Hydroxytetradecanoyl-[acyl-carrier protein] => trans-Tetradec-2-enoyl-[acp]. (3R)-3-Hydroxytetradecanoyl-[acyl-carrier protein] <=> trans-Tetradec-2-enoyl-[acp] + H2O (R04568, EC 2.3.1.-). Catalysed by fatty acid synthase, bacteria type: FBF35_04415.
Step 24: trans-Tetradec-2-enoyl-[acp] => Tetradecanoyl-[acp]. Tetradecanoyl-[acp] + NAD+ <=> trans-Tetradec-2-enoyl-[acp] + NADH + H+ (R04966, EC 2.3.1.-). Catalysed by fatty acid synthase, bacteria type: FBF35_04415.
Step 25: Tetradecanoyl-[acp] + Malonyl-[acyl-carrier protein] => 3-Oxohexadecanoyl-[acp]. Tetradecanoyl-[acp] + Malonyl-[acyl-carrier protein] <=> 3-Oxohexadecanoyl-[acp] + CO2 + Acyl-carrier protein (R04968, EC 2.3.1.-). Catalysed by fatty acid synthase, bacteria type: FBF35_04415.
Step 26: 3-Oxohexadecanoyl-[acp] => (3R)-3-Hydroxypalmitoyl-[acyl-carrier protein]. (3R)-3-Hydroxypalmitoyl-[acyl-carrier protein] + NADP+ <=> 3-Oxohexadecanoyl-[acp] + NADPH + H+ (R04543, EC 2.3.1.-). Catalysed by fatty acid synthase, bacteria type: FBF35_04415.
Step 27: (3R)-3-Hydroxypalmitoyl-[acyl-carrier protein] => trans-Hexadec-2-enoyl-[acp]. (3R)-3-Hydroxypalmitoyl-[acyl-carrier protein] <=> trans-Hexadec-2-enoyl-[acp] + H2O (R04544, EC 2.3.1.-). Catalysed by fatty acid synthase, bacteria type: FBF35_04415.
Step 28: trans-Hexadec-2-enoyl-[acp] => Hexadecanoyl-[acp]. Hexadecanoyl-[acp] + NAD+ <=> trans-Hexadec-2-enoyl-[acp] + NADH + H+ (R04969, EC 2.3.1.-). Catalysed by fatty acid synthase, bacteria type: FBF35_04415.

## Fatty acid biosynthesis, initiation (module M00082, partly present)
Step 1: Acetyl-CoA => Malonyl-CoA. ATP + Acetyl-CoA + HCO3- <=> ADP + Orthophosphate + Malonyl-CoA (R00742, EC 6.4.1.2). Catalysed by acetyl-CoA/propionyl-CoA/long-chain acyl-CoA carboxylase, biotin carboxylase, biotin carboxyl carrier protein: FBF35_04425.
Step 2: Malonyl-CoA => Malonyl-[acyl-carrier protein]. Malonyl-CoA + Acyl-carrier protein <=> CoA + Malonyl-[acyl-carrier protein] (R01626, EC 2.3.1.-). Catalysed by fatty acid synthase, bacteria type: FBF35_04415.
Step 3: From the substrate of step 1: Acetyl-CoA => Acetyl-[acyl-carrier protein]. Acetyl-CoA + Acyl-carrier protein <=> CoA + Acetyl-[acyl-carrier protein] (R01624, EC 2.3.1.-). Catalysed by fatty acid synthase, bacteria type: FBF35_04415.
Step 4: Acetyl-[acyl-carrier protein] + Malonyl-[acyl-carrier protein] => Acetoacetyl-[acp]. Reaction R04355 (FBF35_04415), as in step 1 of module M00083.

## Further reactions
* Hexadecanoic acid => Palmitoyl-CoA. ATP + Hexadecanoic acid + CoA <=> AMP + Palmitoyl-CoA + Diphosphate (R01280, EC 6.2.1.3). Catalysed by long-chain-fatty-acid---CoA ligase: FBF35_03915, FBF35_05005, FBF35_05540, FBF35_05545, FBF35_06620.
* Hexadecanoyl-[acp] => 3-Oxostearoyl-[acp]. Hexadecanoyl-[acp] + Malonyl-[acyl-carrier protein] <=> 3-Oxostearoyl-[acp] + Acyl-carrier protein + CO2 (R07762, EC 2.3.1.-). Catalysed by fatty acid synthase, bacteria type: FBF35_04415.
* 3-Oxostearoyl-[acp] => (3R)-3-Hydroxyoctadecanoyl-[acyl-carrier protein]. 3-Oxostearoyl-[acp] + NADPH + H+ <=> (3R)-3-Hydroxyoctadecanoyl-[acyl-carrier protein] + NADP+ (R07763, EC 2.3.1.-). Catalysed by fatty acid synthase, bacteria type: FBF35_04415.
* (3R)-3-Hydroxyoctadecanoyl-[acyl-carrier protein] => (2E)-Octadecenoyl-[acp]. (3R)-3-Hydroxyoctadecanoyl-[acyl-carrier protein] <=> (2E)-Octadecenoyl-[acp] + H2O (R07764, EC 2.3.1.-). Catalysed by fatty acid synthase, bacteria type: FBF35_04415.
* (2E)-Octadecenoyl-[acp] => Octadecanoyl-[acyl-carrier protein]. (2E)-Octadecenoyl-[acp] + NADH + H+ <=> Octadecanoyl-[acyl-carrier protein] + NAD+ (R07765, EC 2.3.1.-). Catalysed by fatty acid synthase, bacteria type: FBF35_04415.
* Hexadecanoyl-[acp] => Palmitoyl-CoA. Hexadecanoyl-[acp] + CoA <=> Palmitoyl-CoA + Acyl-carrier protein (R10700, EC 2.3.1.-). Catalysed by fatty acid synthase, bacteria type: FBF35_04415.

## Modules complete in this genome
* beta-Oxidation, acyl-CoA synthesis (M00086)
* Fatty acid biosynthesis, elongation (M00083)
